iAF1260 (SysBioChalmers/nomenclature-toolbox): Extracellular exchange
Organism: Escherichia coli str. K-12 substr. MG1655
1 reaction.

Boundary reactions, extracellular space, both ways: D-Glucose.